Fusarium_vanettenii_77-13-4_GCF_000151355.1-O--120.1550486941573 (zoey-rw/soil_microbe_GEMs): Fatty Acid Degradation
Organism: Fusarium vanettenii
6 reactions and 3 genes.
The model file names no subsystems; reactions are grouped by the subsystem or pathway that their identifiers have in BiGG, VMH, KEGG or MetaCyc, so a group may be only a fragment of its pathway.

- 2-Methylbutanal + H+ + NADH(2-) ⇌ 2-methylbutan-1-ol + NAD(1-) in the cytosol. primary alcohol:NAD+ oxidoreductase (1.1.1.1), encoded by XP_003040594.1.
- 2-methylpropanal + H+ + NADH(2-) ⇌ isobutanol + NAD(1-) in the cytosol. primary alcohol:NAD+ oxidoreductase (1.1.1.1), encoded by XP_003040594.1.
- (R)-3-hydroxy-butanoyl-CoA + NAD(1-) → acetoacetyl-CoA(4-) + H+ + NADH(2-) in the peroxisome. (S)-3-Hydroxybutanoyl-CoA:NAD+ oxidoreductase (1.1.1.35) (EC 1.1.1.211, 2.3.1.16), encoded by XP_003045010.1.
- 2 acetyl-CoA(4-) ⇌ acetoacetyl-CoA(4-) + coenzyme A(4-) in the peroxisome. acetyl-CoA:acetyl-CoA C-acetyltransferase (2.3.1.9), encoded by XP_003049822.1.
- 2 acetyl-CoA(4-) ⇌ acetoacetyl-CoA(4-) + coenzyme A(4-) in the cytosol. acetyl-CoA:acetyl-CoA C-acetyltransferase (2.3.1.9), encoded by XP_003049822.1.
- 2 acetyl-CoA(4-) ⇌ acetoacetyl-CoA(4-) + coenzyme A(4-) in the mitochondrion. acetyl-CoA:acetyl-CoA C-acetyltransferase (2.3.1.9), encoded by XP_003049822.1.

Genes: XP_003040594.1, XP_003045010.1, XP_003049822.1